Path2Models BMID000000142012: Steroid degradation
Organism: Paenibacillus sp. (strain JDR-2)
6 reactions.
The model assigns no subsystems; reactions are grouped by the KEGG pathway of their KEGG reaction, so a group may be only a fragment of its pathway. Arrows are two-way because the pipeline did not curate directions.

1. 4,5:9,10-diseco-3-hydroxy-5,9,17-trioxoandrosta-1(10),2-diene-4-oate hydrolase ( (2Z,4Z)-2-hydroxyhexa-2,4-dienoate-forming), EC 3.7.1.17
   H2O + 3-Hydroxy-5,9,17-trioxo-4,5:9,10-disecoandrosta-1(10),2-dien-4-oate <=> H(+) + 2-Hydroxy-cis-hex-2,4-dienoate + 9,17-dioxo-1,2,3,4,10,19-hexanorandrostan-5-oate  (intracellular)

2. 3,4-Dihydroxy-9,10-secoandrosta-1,3,5(10)-triene-9,17-dione:oxygen 4,5-oxidoreductase (decyclizing), EC 1.13.11.25
   H(+) + 3-Hydroxy-5,9,17-trioxo-4,5:9,10-disecoandrosta-1(10),2-dien-4-oate <=> 3,4-dihydroxy-9,10-secoandrosta-1,3,5(10)-triene-9,17-dione + dioxygen  (intracellular)

3. 3-hydroxy-9,10-secoandrosta-1,3,5(10)-triene-9,17-dione,FMNH2:oxygen oxidoreductase, EC 1.14.14.12
   H(+) + H2O + 3,4-dihydroxy-9,10-secoandrosta-1,3,5(10)-triene-9,17-dione + flavin mononucleotide <=> FMNH2 + dioxygen + 3-hydroxy-9,10-secoandrosta-1,3,5(10)-triene-9,17-dione  (intracellular)

4. R09885
   3-hydroxy-9,10-secoandrosta-1,3,5(10)-triene-9,17-dione <=> 9alpha-hydroxyandrosta-1,4-diene-3,17-dione  (intracellular)

5. androsta-1,4-diene-3,17-dione,NADH:oxygen oxidoreductase (9alpha-hydroxylating), EC 1.14.13.142
   H2O + 9alpha-hydroxyandrosta-1,4-diene-3,17-dione + NAD(+) <=> H(+) + NADH(2-) + androsta-1,4-diene-3,17-dione + dioxygen  (intracellular)

6. androstenedione:acceptor Delta1-oxidoreductase, EC 1.3.99.4
   androstenedione + an oxidized electron acceptor <=> AH2 + androsta-1,4-diene-3,17-dione  (intracellular)